# Chlorocyclohexane and chlorobenzene degradation - Mycobacterium sp. EPa45
KEGG pathway mye00361
Organism: Mycobacterium sp. EPa45 (Prokaryotes > Bacteria > Actinomycetota > Mycobacterium)
Projected from a reference pathway through KEGG orthologs, so not all of it need apply to this organism.
Class: Metabolism > Xenobiotics biodegradation and metabolism

[Reactions]
- 1,3,4,6-Tetrachloro-1,4-cyclohexadiene => 2,4,5-Trichloro-2,5-cyclohexadiene-1-ol. 1,3,4,6-Tetrachloro-1,4-cyclohexadiene + H2O <=> 2,4,5-Trichloro-2,5-cyclohexadiene-1-ol + Hydrochloric acid (R05369, EC 3.8.1.5). Catalysed by haloalkane dehalogenase: AB431_27670, AB431_04420.
- 2,4,5-Trichloro-2,5-cyclohexadiene-1-ol => 2,5-Dichloro-2,5-cyclohexadiene-1,4-diol. 2,4,5-Trichloro-2,5-cyclohexadiene-1-ol + H2O <=> 2,5-Dichloro-2,5-cyclohexadiene-1,4-diol + Hydrochloric acid (R05370, EC 3.8.1.5). Catalysed by haloalkane dehalogenase: AB431_27670, AB431_04420.
- 2,5-Dichloro-carboxymethylenebut-2-en-4-olide => 2,5-Dichloro-4-oxohex-2-enedioate. 2,5-Dichloro-carboxymethylenebut-2-en-4-olide + H2O <=> 2,5-Dichloro-4-oxohex-2-enedioate (R06835, EC 3.1.1.45). Catalysed by carboxymethylenebutenolidase: AB431_06070, AB431_16650, AB431_11575, AB431_20445.
- Chloroacetic acid => Glycolate. Chloroacetic acid + H2O <=> Glycolate + Hydrochloric acid (R05287, EC 3.8.1.2). Catalysed by 2-haloacid dehalogenase: AB431_01360.
- cis-2-Chloro-4-carboxymethylenebut-2-en-1,4-olide => 2-Chloromaleylacetate. cis-2-Chloro-4-carboxymethylenebut-2-en-1,4-olide + H2O <=> 2-Chloromaleylacetate (R05511, EC 3.1.1.45). Catalysed by carboxymethylenebutenolidase: AB431_06070, AB431_16650, AB431_11575, AB431_20445.
- trans-4-Carboxymethylenebut-2-en-4-olide => 2-Maleylacetate. trans-4-Carboxymethylenebut-2-en-4-olide + H2O <=> 2-Maleylacetate (R06838, EC 3.1.1.45). Catalysed by carboxymethylenebutenolidase: AB431_06070, AB431_16650, AB431_11575, AB431_20445.
- cis-4-Carboxymethylenebut-2-en-4-olide => 2-Maleylacetate. cis-4-Carboxymethylenebut-2-en-4-olide + H2O <=> 2-Maleylacetate (R03893, EC 3.1.1.45). Catalysed by carboxymethylenebutenolidase: AB431_06070, AB431_16650, AB431_11575, AB431_20445.
- Protoanemonin => cis-Acetylacrylate. Protoanemonin + H2O <=> cis-Acetylacrylate (R05510, EC 3.1.1.45). Catalysed by carboxymethylenebutenolidase: AB431_06070, AB431_16650, AB431_11575, AB431_20445.
- beta-1,2,3,4,5,6-Hexachlorocyclohexane => beta-2,3,4,5,6-Pentachlorocyclohexanol. beta-1,2,3,4,5,6-Hexachlorocyclohexane + H2O <=> beta-2,3,4,5,6-Pentachlorocyclohexanol + Hydrochloric acid (R07669, EC 3.8.1.5). Catalysed by haloalkane dehalogenase: AB431_27670, AB431_04420.
- beta-2,3,4,5,6-Pentachlorocyclohexanol => beta-2,3,5,6-Tetrachloro-1,4-cyclohexanediol. beta-2,3,4,5,6-Pentachlorocyclohexanol + H2O <=> beta-2,3,5,6-Tetrachloro-1,4-cyclohexanediol + Hydrochloric acid (R07670, EC 3.8.1.5). Catalysed by haloalkane dehalogenase: AB431_27670, AB431_04420.
- 2,3,5-Trichlorodienelactone => 2,3,5-Trichloromaleylacetate. 2,3,5-Trichlorodienelactone + H2O <=> 2,3,5-Trichloromaleylacetate (R09136, EC 3.1.1.45). Catalysed by carboxymethylenebutenolidase: AB431_06070, AB431_16650, AB431_11575, AB431_20445.
